siroheme biosynthesis in Stanieria cyanosphaera
Subsystem of Stanieria-Cyanosphaera (paromita98/RECONSTRUCTION-OF-GENOME-SCALE-METABOLIC-MODEL), a genome-scale metabolic model of Stanieria cyanosphaera. It holds 4 reactions.

1. S-Adenosyl-L-methionine:uroporphyrin-III C-methyltransferase, EC 2.1.1.107
   2 S-Adenosyl-L-methionine + UroporphyrinogenIII <-> H+ + 2 S-Adenosyl-homocysteine + Precorrin 2  (cytosol)
   KEGG R03194; MetaNetX MNXR105137

2. S-adenosyl-L-methionine:uroporphyrinogen-III C-methyltransferase, EC 2.1.1.107
   S-Adenosyl-L-methionine + UroporphyrinogenIII <-> H+ + S-Adenosyl-homocysteine + Precorrin 1  (cytosol)
   KEGG R07237; MetaNetX MNXR110922

3. S-adenosyl-L-methionine:precorrin-1 C-methyltransferase, EC 2.1.1.107
   S-Adenosyl-L-methionine + Precorrin 1 <-> S-Adenosyl-homocysteine + Precorrin 2  (cytosol)
   KEGG R07238; MetaNetX MNXR110923

4. S-Adenosyl-L-methionine:uroporphyrin-III C-methyltransferase, EC 1.3.1.76
   NAD + Precorrin 2 -> 2 H+ + NADH + Sirohydrochlorin  (cytosol)
   KEGG R03947; MetaNetX MNXR104373